Path2Models BMID000000142693: Sesquiterpenoid and triterpenoid biosynthesis
Organism: Staphylococcus aureus subsp. aureus LGA251
1 reaction and 1 gene.
The model assigns no subsystems; reactions are grouped by the KEGG pathway of their KEGG reaction, so a group may be only a fragment of its pathway. Arrows are two-way because the pipeline did not curate directions.

1. farnesyl-diphosphate:farnesyl-diphosphate farnesyltransferase, EC 2.5.1.-, 2.5.1.103, 2.5.1.21, 2.5.1.96
   2 Farnesyl diphosphate <=> diphosphate(3-) + presqualene diphosphate  (intracellular)
   Genes: SARLGA251_23370
   KEGG R00702